Organism: Mus musculus
Category: Metabolic
Propagated by homology from PW020269

Summary:
A triglyceride (TG, triacylglycerol, TAG, or triacylglyceride) is an ester derived from glycerol and three fatty acids. Triglycerides are the main constituents of body fat in humans and other animals, as well as vegetable fat. They are also present in the blood to enable the bidirectional transference of adipose fat and blood glucose from the liver, and are a major component of human skin oils. (Wikipedia) De novo biosynthesis of triglycerides is also known as the phosphatidic acid pathway, and it is mainly associated with the liver and adipose tissue. All membrane-localized enzymes are coloured dark green in the image. First, dihydroxyacetone phosphate (or glycerone phosphate) from glycolysis is used by the cytosolic enzyme glycerol-3-phosphate dehydrogenase [NAD(+)] to synthesize sn-glycerol 3-phosphate. Second, the mitochondrial outer membrane enzyme glycerol-3-phosphate acyltransferase esterifies an acyl-group to the sn-1 position of sn-glycerol 3-phosphate to form 1-acyl-sn-glycerol 3-phosphate (lysophosphatidic acid or LPA). The next three steps are localized to the endoplasmic reticulum membrane. The enzyme 1-acyl-sn-glycerol-3-phosphate acyltransferase converts LPA into phosphatidic acid (1,2-diacyl-sn-glycerol 3-phosphate) by esterifying an acyl-group to the sn-2 position of the glycerol backbone. Next, magnesium-dependent phosphatidate phosphatase catalyzes the conversion of phosphatidic acid into diacylglycerol. Last, the enzyme diacylglycerol O-acyltransferase synthesizes triacylglycerol from diacylglycerol and a fatty acyl-CoA.

Reactions among these elements:
1. Dihydroxyacetone phosphate + NADH => Glycerol 3-phosphate + NAD; enzyme: Glycerol-3-phosphate dehydrogenase [NAD(+)], cytoplasmic (Gpd1)
2. Eicosanoyl-CoA + Glycerol 3-phosphate => Coenzyme A + LysoPA(20:0/0:0); enzyme: Glycerol-3-phosphate acyltransferase (Gpam)
3. LysoPA(20:0/0:0) + Eicosatetraenoyl-CoA => Coenzyme A + PA(20:0/20:4(8Z,11Z,14Z,17Z)); enzyme: 1-Acyl-sn-glycerol-3-phosphate acyltransferase (Agpat2)
4. PA(20:0/20:4(8Z,11Z,14Z,17Z)) + Water => DG(20:0/20:4(8Z,11Z,14Z,17Z)/0:0) + Phosphate; enzyme: Phosphatidate phosphatase (Lpin1)
5. DG(20:0/20:4(8Z,11Z,14Z,17Z)/0:0) + Meadoyl-CoA => TG(20:0/20:4(8Z,11Z,14Z,17Z)/20:3(5Z,8Z,11Z)) + Coenzyme A; enzyme: Diacylglycerol O-acyltransferase

Proteins:
Glycerol-3-phosphate dehydrogenase [NAD(+)], cytoplasmic (Gpd1, P13707)

Metabolites:
Coenzyme A; DG(20:0/20:4(8Z,11Z,14Z,17Z)/0:0); Dihydroxyacetone phosphate; Eicosanoyl-CoA; Eicosatetraenoyl-CoA; Glycerol 3-phosphate; Hydrogen Ion; LysoPA(20:0/0:0); Meadoyl-CoA; NAD; NADH; PA(20:0/20:4(8Z,11Z,14Z,17Z)); Phosphate; TG(20:0/20:4(8Z,11Z,14Z,17Z)/20:3(5Z,8Z,11Z)); Water

Pathway: De Novo Triacylglycerol Biosynthesis TG(20:0/20:4(8Z,11Z,14Z,17Z)/20:3(5Z,8Z,11Z)) (PW135490)